MD2_refined (SystemsBioinformatics/pub-data): Other function
Organism: Lactiplantibacillus plantarum WCFS1
3 reactions and 3 genes.

- 2 Hydrogen peroxide -> 2 H2O + O2 in the cytosol. Catalase (EC 1.11.1.21, 1.11.1.6), encoded by lp_3578.
- ATP + L-Glutamate + TRNA (Glu) -> AMP + L-Glutamyl-tRNA(Glu) + Diphosphate in the cytosol. Glutamyl-tRNA synthetase (EC 6.1.1.-, 6.1.1.17, 6.1.1.24), encoded by lp_0609.
- H2O + H+ + Penicillin -> 6 Aminopenicillanate + Formate in the cytosol. Penicillin acylase, encoded by lp_3362.

Genes: lp_3578, lp_0609, lp_3362